One subsystem of Model Exported from COBRA Toolbox (hongzhonglu/yeast_GEM_multi_omics_analysis), a genome-scale metabolic model of Saccharomyces cerevisiae S288C: 4 reactions and 3 genes.

reaction | equation | compartment | EC | gene rule | PMID
itaconate-CoA ligase (ADP-forming) | ATP + CoA + itaconate <=> ADP + itaconyl-CoA + phosphate | cytoplasm | - | LSC2 [YGR244C] and LSC1 [YOR142W] | -
spontaneous cis-aconitate(3-) to trans-aconitate | cis-aconitate <=> trans-aconitate | cytoplasm | - | - | -
spontaneous cis-aconitate(3-) to trans-aconitate | cis-aconitate <=> trans-aconitate | cytoplasm | - | - | -
trans-aconitate 3-methyltransferase | S-adenosyl-L-methionine + trans-aconitate => (2E)-3-(methoxycarbonyl)pent-2-enedioic acid + S-adenosyl-L-homocysteine | cytoplasm | - | TMT1 [YER175C] | -

Genes: LSC2, LSC1, TMT1

Subsystem: C5-branched dibasic acid metabolism